Streptomycin biosynthesis - Microbulbifer sp. YPW1
KEGG pathway micy00521
Organism: Microbulbifer sp. YPW1 (Prokaryotes > Bacteria > other Gammaproteobacteria > Microbulbifer)
The steps and any description are KEGG's general ones. This genome's genes are matched to them by orthology.
Only part of this genome's gene assignments is listed here.
Class: Metabolism > Biosynthesis of other secondary metabolites

dTDP-L-Rha biosynthesis, Glc-1P => dTDP-L-Rha (module M00793, complete in this genome):
(1) D-Glucose 1-phosphate => dTDP-glucose. dTTP + D-Glucose 1-phosphate <=> Diphosphate + dTDP-glucose (R02328, EC 2.7.7.24). Catalysed by glucose-1-phosphate thymidylyltransferase: rfbA (HUW35_01790).
(2) dTDP-glucose => dTDP-4-oxo-6-deoxy-D-glucose. dTDP-glucose <=> dTDP-4-oxo-6-deoxy-D-glucose + H2O (R06513, EC 4.2.1.46). Catalysed by dTDP-glucose 4,6-dehydratase: rfbB (HUW35_01775).
(3) dTDP-4-oxo-6-deoxy-D-glucose <=> dTDP-4-dehydro-beta-L-rhamnose (R06514, EC 5.1.3.13). Catalysed by dTDP-4-dehydrorhamnose 3,5-epimerase: rfbC (HUW35_01785).
(4) dTDP-4-dehydro-beta-L-rhamnose => dTDP-L-rhamnose. Reaction R02777.

Further reactions:
- D-Glucose => D-Glucose 6-phosphate. ATP + D-Glucose <=> ADP + D-Glucose 6-phosphate (R00299, EC 2.7.1.2). Catalysed by glucokinase: glk (HUW35_09155).

Modules complete in this genome:
- dTDP-L-Rha biosynthesis, Glc-1P => dTDP-L-Rha (M00793)
